A KEGG organism pathway
Organism: Cellulomonas sp. C5510 (Prokaryotes > Bacteria > Actinomycetota > Cellulomonas)
The steps and any description are KEGG's general ones. This genome's genes are matched to them by orthology.

## Reaction sequence 1
(1) UMP <=> UDP. ATP + UMP <=> ADP + UDP (R00158, EC 2.7.4.22). Catalysed by uridylate kinase: pyrH (K5O09_11915).
(2) UDP <=> UTP. ATP + UDP <=> ADP + UTP (R00156, EC 2.7.4.6). Catalysed by nucleoside-diphosphate kinase: ndk (K5O09_12040).
(3) UTP => CTP. ATP + UTP + Ammonia <=> ADP + Orthophosphate + CTP (R00571, EC 6.3.4.2). Catalysed by CTP synthase: K5O09_11040. Alternatively: ATP + UTP + L-Glutamine + H2O <=> ADP + Orthophosphate + CTP + L-Glutamate (R00573, EC 6.3.4.2). Catalysed by CTP synthase: K5O09_11040.
(4) CTP <=> CDP. ATP + CDP <=> ADP + CTP (R00570, EC 2.7.4.6). Catalysed by nucleoside-diphosphate kinase: ndk.

## Reaction sequence 2
(1) ADP => dADP. dADP + Thioredoxin disulfide + H2O <=> Thioredoxin + ADP (R02017, EC 1.17.4.1). Catalysed by ribonucleoside-diphosphate reductase alpha chain: nrdE (K5O09_17535); ribonucleoside-diphosphate reductase beta chain: nrdF (K5O09_17530).
(2) dADP => dATP. ATP + dADP <=> ADP + dATP (R01137, EC 2.7.4.6). Catalysed by nucleoside-diphosphate kinase: ndk.
(3) New starting compound: GDP => dGDP. dGDP + Thioredoxin disulfide + H2O <=> GDP + Thioredoxin (R02019, EC 1.17.4.1). Catalysed by ribonucleoside-diphosphate reductase alpha chain: nrdE; ribonucleoside-diphosphate reductase beta chain: nrdF.
(4) dGDP => dGTP. ATP + dGDP <=> ADP + dGTP (R01857, EC 2.7.4.6). Catalysed by nucleoside-diphosphate kinase: ndk.
(5) New starting compound: CDP => dCDP. dCDP + Thioredoxin disulfide + H2O <=> Thioredoxin + CDP (R02024, EC 1.17.4.1). Catalysed by ribonucleoside-diphosphate reductase alpha chain: nrdE; ribonucleoside-diphosphate reductase beta chain: nrdF.
(6) dCDP <=> dCTP. ATP + dCDP <=> ADP + dCTP (R02326, EC 2.7.4.6). Catalysed by nucleoside-diphosphate kinase: ndk.
(7) New starting compound: UDP => dUDP. dUDP + Thioredoxin disulfide + H2O <=> Thioredoxin + UDP (R02018, EC 1.17.4.1). Catalysed by ribonucleoside-diphosphate reductase alpha chain: nrdE; ribonucleoside-diphosphate reductase beta chain: nrdF.
(8) dUDP <=> dUTP. ATP + dUDP <=> ADP + dUTP (R02331, EC 2.7.4.6). Catalysed by nucleoside-diphosphate kinase: ndk.

## Reaction sequence 3
(1) L-Glutamine => Carbamoyl phosphate. 2 ATP + L-Glutamine + HCO3- + H2O <=> 2 ADP + Orthophosphate + L-Glutamate + Carbamoyl phosphate (R00575, EC 6.3.5.5). Catalysed by carbamoyl-phosphate synthase large subunit: carB (K5O09_10045); carbamoyl-phosphate synthase small subunit: carA (K5O09_10050).
(2) Carbamoyl phosphate => N-Carbamoyl-L-aspartate. Carbamoyl phosphate + L-Aspartate <=> Orthophosphate + N-Carbamoyl-L-aspartate (R01397, EC 2.1.3.2). Catalysed by aspartate carbamoyltransferase catalytic subunit: K5O09_10065.
(3) N-Carbamoyl-L-aspartate <=> (S)-Dihydroorotate. (S)-Dihydroorotate + H2O <=> N-Carbamoyl-L-aspartate (R01993, EC 3.5.2.3). Catalysed by dihydroorotase: K5O09_10060, K5O09_12495.
(4) (S)-Dihydroorotate <=> Orotate. (S)-Dihydroorotate + Quinone <=> Orotate + Hydroquinone (R01868, EC 1.3.5.2). Catalysed by dihydroorotate dehydrogenase: K5O09_08415.
(5) Orotate + 5-Phospho-alpha-D-ribose 1-diphosphate <=> Orotidine 5'-phosphate. Orotidine 5'-phosphate + Diphosphate <=> Orotate + 5-Phospho-alpha-D-ribose 1-diphosphate (R01870, EC 2.4.2.10). Catalysed by orotate phosphoribosyltransferase: pyrE (K5O09_16205).
(6) Orotidine 5'-phosphate => UMP. Orotidine 5'-phosphate <=> UMP + CO2 (R00965, EC 4.1.1.23). Catalysed by orotidine-5'-phosphate decarboxylase: pyrF (K5O09_10040).

## Reaction sequence 4 (genes listed for only part of it)
(1) UDP => dUDP. Reaction R02018 (nrdE, nrdF), as in step 7 of reaction sequence 2.
(2) dUDP <=> dUTP. Reaction R02331 (ndk), as in step 8 of reaction sequence 2.
(3) dUTP => dUMP. dUTP + H2O <=> dUMP + Diphosphate (R02100, EC 3.6.1.23). Catalysed by dUTP diphosphatase: dut (K5O09_08680).
(4) dUMP => dTMP. dUMP + 5,10-Methylenetetrahydrofolate <=> Dihydrofolate + dTMP (R02101, EC 2.1.1.45). Catalysed by thymidylate synthase: K5O09_11700.
(5) dTMP => dTDP. Reaction R02094. No gene is listed for this step.
(6) dTDP <=> dTTP. ATP + dTDP <=> ADP + dTTP (R02093, EC 2.7.4.6). Catalysed by nucleoside-diphosphate kinase: ndk.

## Reaction sequence 5 (genes listed for only part of it)
(1) Uracil <=> 5,6-Dihydrouracil. Reaction R00978 or R00977. No gene is listed for this step.
(2) 5,6-Dihydrouracil <=> 3-Ureidopropionate. 5,6-Dihydrouracil + H2O <=> 3-Ureidopropionate (R02269, EC 3.5.2.2). Catalysed by dihydropyrimidinase: hydA (K5O09_06720).
(3) 3-Ureidopropionate => beta-Alanine. 3-Ureidopropionate + H2O <=> beta-Alanine + CO2 + Ammonia (R00905, EC 3.5.1.6). Catalysed by beta-ureidopropionase: K5O09_06715.
(4) New starting compound: Thymine <=> (R)-5,6-Dihydrothymine. Reaction R01415 or R11026. No gene is listed for this step.
(5) (R)-5,6-Dihydrothymine <=> (R)-3-Ureidoisobutyrate. (R)-5,6-Dihydrothymine + H2O <=> (R)-3-Ureidoisobutyrate (R03055, EC 3.5.2.2). Catalysed by dihydropyrimidinase: hydA.
(6) (R)-3-Ureidoisobutyrate => (R)-3-Amino-2-methylpropanoate. (R)-3-Ureidoisobutyrate + H2O <=> (R)-3-Amino-2-methylpropanoate + CO2 + Ammonia (R04666, EC 3.5.1.6). Catalysed by beta-ureidopropionase: K5O09_06715.

## Further reactions
3-Oxopropanoate => 3-Hydroxypropanoate. 3-Hydroxypropanoate + NADP+ <=> 3-Oxopropanoate + NADPH + H+ (R09289, EC 1.1.1.-). Catalysed by 3-hydroxypropanoate dehydrogenase: K5O09_14665.
Uracil => UMP. UMP + Diphosphate <=> Uracil + 5-Phospho-alpha-D-ribose 1-diphosphate (R00966, EC 2.4.2.9). Catalysed by uracil phosphoribosyltransferase: upp (K5O09_17465); pyrimidine operon attenuation protein / uracil phosphoribosyltransferase: pyrR (K5O09_10070).
UMP => Uridine. UMP + H2O <=> Uridine + Orthophosphate (R00963, EC 3.1.3.5). Catalysed by 5'-nucleotidase: K5O09_16195; 5'/3'-nucleotidase: K5O09_15685.
dUMP => Deoxyuridine. dUMP + H2O <=> Deoxyuridine + Orthophosphate (R02102, EC 3.1.3.5). Catalysed by 5'-nucleotidase: K5O09_16195; 5'/3'-nucleotidase: K5O09_15685.
Deoxyuridine => dUMP. ATP + Deoxyuridine <=> ADP + dUMP (R02099, EC 2.7.1.21). Catalysed by thymidine kinase: K5O09_08650.
Deoxyuridine <=> Uracil. Deoxyuridine + Orthophosphate <=> Uracil + 2-Deoxy-D-ribose 1-phosphate (R02484, EC 2.4.2.4). Catalysed by thymidine phosphorylase: K5O09_04475.
dTMP => Thymidine. dTMP + H2O <=> Thymidine + Orthophosphate (R01569, EC 3.1.3.5). Catalysed by 5'-nucleotidase: K5O09_16195; 5'/3'-nucleotidase: K5O09_15685.
Thymidine => dTMP. ATP + Thymidine <=> ADP + dTMP (R01567, EC 2.7.1.21). Catalysed by thymidine kinase: K5O09_08650.
Thymidine <=> Thymine + 2-Deoxy-D-ribose 1-phosphate. Thymidine + Orthophosphate <=> Thymine + 2-Deoxy-D-ribose 1-phosphate (R01570, EC 2.4.2.4). Catalysed by thymidine phosphorylase: K5O09_04475.
dTTP => dTMP. dTTP + H2O <=> dTMP + Diphosphate (R11323, EC 3.6.1.-). Catalysed by nucleoside triphosphate pyrophosphatase: K5O09_04590.
UTP => UMP. UTP + H2O <=> UMP + Diphosphate (R00662, EC 3.6.1.-). Catalysed by nucleoside triphosphate pyrophosphatase: K5O09_04590.
UTP => dUTP. UTP + Formate <=> dUTP + CO2 + H2O (R11635, EC 1.1.98.6). Catalysed by ribonucleoside-triphosphate reductase (formate): nrdD (K5O09_00215).
CTP => CMP. CTP + H2O <=> CMP + Diphosphate (R00515, EC 3.6.1.-). Catalysed by nucleoside triphosphate pyrophosphatase: K5O09_04590.
CMP => Cytidine. CMP + H2O <=> Cytidine + Orthophosphate (R00511, EC 3.1.3.5). Catalysed by 5'-nucleotidase: K5O09_16195; 5'/3'-nucleotidase: K5O09_15685.
CMP <=> CDP. ATP + CMP <=> ADP + CDP (R00512, EC 2.7.4.25). Catalysed by CMP/dCMP kinase: cmk (K5O09_09365).
dCMP => Deoxycytidine. dCMP + H2O <=> Deoxycytidine + Orthophosphate (R01664, EC 3.1.3.5). Catalysed by 5'-nucleotidase: K5O09_16195; 5'/3'-nucleotidase: K5O09_15685.
dCMP <=> dCDP. ATP + dCMP <=> ADP + dCDP (R01665, EC 2.7.4.25). Catalysed by CMP/dCMP kinase: cmk.
2'-Deoxy-5-hydroxymethylcytidine-5'-diphosphate => 2'-Deoxy-5-hydroxymethylcytidine-5'-triphosphate. 2'-Deoxy-5-hydroxymethylcytidine-5'-diphosphate + ATP <=> 2'-Deoxy-5-hydroxymethylcytidine-5'-triphosphate + ADP (R00139, EC 2.7.4.6). Catalysed by nucleoside-diphosphate kinase: ndk.
Deoxycytidine => Deoxyuridine. Deoxycytidine + H2O <=> Deoxyuridine + Ammonia (R02485, EC 3.5.4.5). Catalysed by cytidine deaminase: K5O09_04470.
dCTP => dUTP. dCTP + H2O <=> dUTP + Ammonia (R02325, EC 3.5.4.13). Catalysed by dCTP deaminase: dcd (K5O09_17720).
Cytidine => Uridine. Cytidine + H2O <=> Uridine + Ammonia (R01878, EC 3.5.4.5). Catalysed by cytidine deaminase: K5O09_04470.
CTP => dCTP. CTP + Formate <=> dCTP + CO2 + H2O (R11636, EC 1.1.98.6). Catalysed by ribonucleoside-triphosphate reductase (formate): nrdD.
3'-UMP => Uridine. 3'-UMP + H2O <=> Uridine + Orthophosphate (R01877, EC 3.1.3.6). Catalysed by 5'/3'-nucleotidase: K5O09_15685.
3'-CMP => Cytidine. 3'-CMP + H2O <=> Cytidine + Orthophosphate (R02370, EC 3.1.3.6). Catalysed by 5'/3'-nucleotidase: K5O09_15685.

## Compounds on the reference map, across all species
UDP; DNA; RNA; CMP; CTP; L-Glutamine; UTP; Urea; beta-Alanine; UMP; Uracil; CDP; 5-Phospho-alpha-D-ribose 1-diphosphate; Carbamoyl phosphate; Thymine; Thymidine; 3-Oxopropanoate; dCMP; Orotate; Uridine; (S)-Dihydroorotate; dTDP; dTMP; dUMP; Cytosine; Malonate; 5,6-Dihydrouracil; N-Carbamoyl-L-aspartate; dCTP; dTTP; dUTP; Cytidine; Deoxyuridine; 2-Deoxy-D-ribose 1-phosphate; dCDP; Barbiturate; Deoxycytidine; 3',5'-Cyclic CMP; 3-Hydroxypropanoate; Orotidine 5'-phosphate; Pseudouridine 5'-phosphate; (R)-3-Amino-2-methylpropanoate; dUDP; 3'-UMP; Carbamate; Pseudouridine; Methylmalonate; 2',3'-Cyclic CMP; 2',3'-Cyclic UMP; 5-Methylcytosine; 3-Ureidopropionate; 5-Hydroxymethyldeoxycytidylate; 5-Methylbarbiturate; 3'-CMP; P1,P4-Bis(5'-uridyl) tetraphosphate; 2'-Deoxy-5-hydroxymethylcytidine-5'-diphosphate; 2'-Deoxy-5-hydroxymethylcytidine-5'-triphosphate; 3-Oxo-3-ureidopropanoate; (Z)-3-Ureidoacrylate peracid; (Z)-3-Peroxyaminoacrylate; Aminoacrylate; Ureidoacrylate; 3-Oxo-3-ureidoisobutyrate; (R)-5,6-Dihydrothymine; (R)-3-Ureidoisobutyrate; 3',5'-Cyclic UMP

Name of this pathway: Pyrimidine metabolism - Cellulomonas sp. C5510
KEGG pathway celc00240
Class: Metabolism > Nucleotide metabolism

## Modules complete in this genome
Pyrimidine ribonucleotide biosynthesis, UMP => UDP/UTP,CDP/CTP (M00052)
Deoxyribonucleotide biosynthesis, ADP/GDP/CDP/UDP => dATP/dGTP/dCTP/dUTP (M00053)

## Related pathways
Pentose phosphate pathway; Arginine biosynthesis; Alanine, aspartate and glutamate metabolism; Valine, leucine and isoleucine degradation; beta-Alanine metabolism
